Path2Models BMID000000142734: Naphthalene degradation
Organism: alpha proteobacterium HIMB5
2 reactions and 1 gene.
The model assigns no subsystems; reactions are grouped by the KEGG pathway of their KEGG reaction, so a group may be only a fragment of its pathway. Arrows are two-way because the pipeline did not curate directions.

1. 1-hydroxymethylnaphthalene:NAD+ oxidoreductase (MNXR16994_i), EC 1.1.1.1
   H(+) + NADH(2-) + 1-naphthaldehyde <=> (1-naphthyl)methanol + NAD(+)  (intracellular)
   Genes: HIMB5_00014500
   KEGG R06917

2. (2-naphthyl)methanol:NAD+ oxidoreductase (MNXR12173_i), EC 1.1.1.1, 1.1.1.90
   H(+) + NADH(2-) + 2-naphthaldehyde <=> (2-naphthyl)methanol + NAD(+)  (intracellular)
   Genes: HIMB5_00014500
   KEGG R06927